Organism: Bos taurus
Category: Metabolite Pathway / Metabolic
Propagated by homology from SMP0034686

Description:
A triglyceride (TG, triacylglycerol, TAG, or triacylglyceride) is an ester derived from glycerol and three fatty acids. Triglycerides are the main constituents of body fat in humans and other animals, as well as vegetable fat. They are also present in the blood to enable the bidirectional transference of adipose fat and blood glucose from the liver, and are a major component of human skin oils (Wikipedia). De novo biosynthesis of triglycerides is also known as the phosphatidic acid pathway, and it is mainly associated with the liver and adipose tissue. All membrane-localized enzymes are coloured dark green in the image. First, dihydroxyacetone phosphate (or glycerone phosphate) from glycolysis is used by the cytosolic enzyme glycerol-3-phosphate dehydrogenase [NAD(+)] to synthesize sn-glycerol 3-phosphate. Second, the mitochondrial outer membrane enzyme glycerol-3-phosphate acyltransferase esterifies an acyl-group to the sn-1 position of sn-glycerol 3-phosphate to form 1-acyl-sn-glycerol 3-phosphate (lysophosphatidic acid or LPA). The next three steps are localized to the endoplasmic reticulum membrane. The enzyme 1-acyl-sn-glycerol-3-phosphate acyltransferase converts LPA into phosphatidic acid (1,2-diacyl-sn-glycerol 3-phosphate) by esterifying an acyl-group to the sn-2 position of the glycerol backbone. Next, magnesium-dependent phosphatidate phosphatase catalyzes the conversion of phosphatidic acid into diacylglycerol. Last, the enzyme diacylglycerol O-acyltransferase synthesizes triacylglycerol from diacylglycerol and a fatty acyl-CoA.

Reactions:
1. NADH + Dihydroxyacetone phosphate + Hydrogen Ion => NAD + Glycerol 3-phosphate; enzyme: Glycerol-3-phosphate dehydrogenase [NAD(+)], cytoplasmic (GPD1)
2. Eicosadienoyl-CoA + Glycerol 3-phosphate => Coenzyme A + LPA(20:2(11Z,14Z)/0:0); enzyme: Dihydroxyacetone phosphate acyltransferase (GNPAT)
3. Transport: LPA(20:2(11Z,14Z)/0:0) [Mitochondrial Outer Membrane] => LPA(20:2(11Z,14Z)/0:0) [Endoplasmic Reticulum Membrane]
4. Eicosadienoyl-CoA + LPA(20:2(11Z,14Z)/0:0) => Coenzyme A + PA(20:2(11Z,14Z)/20:2(11Z,14Z)); enzyme: 1-acyl-sn-glycerol-3-phosphate acyltransferase alpha (AGPAT1)
5. Water + PA(20:2(11Z,14Z)/20:2(11Z,14Z)) => DG(20:2(11Z,14Z)/20:2(11Z,14Z)/0:0) + Phosphate; enzyme: Lipin 1 (LPIN1)
6. Clupanodonoyl-CoA + DG(20:2(11Z,14Z)/20:2(11Z,14Z)/0:0) => Coenzyme A + TG(20:2(11Z,14Z)/20:2(11Z,14Z)/22:5(7Z,10Z,13Z,16Z,19Z)); enzyme: Diacylglycerol O-acyltransferase 1 (DGAT1)

Linked pathways:
Glycolysis via Dihydroxyacetone phosphate

Proteins:
Glycerol-3-phosphate dehydrogenase [NAD(+)], cytoplasmic (GPD1, Q5EA88); Dihydroxyacetone phosphate acyltransferase (GNPAT, A4IF87); Lipin 1 (LPIN1, E1BPE8); Diacylglycerol O-acyltransferase 1 (DGAT1, Q8MK44); 1-acyl-sn-glycerol-3-phosphate acyltransferase alpha (AGPAT1, Q95JH2)

Metabolites:
Clupanodonoyl-CoA; Coenzyme A; DG(20:2(11Z,14Z)/20:2(11Z,14Z)/0:0); Dihydroxyacetone phosphate; Eicosadienoyl-CoA; Glycerol 3-phosphate; Hydrogen Ion; LPA(20:2(11Z,14Z)/0:0); NAD; NADH; PA(20:2(11Z,14Z)/20:2(11Z,14Z)); Phosphate; TG(20:2(11Z,14Z)/20:2(11Z,14Z)/22:5(7Z,10Z,13Z,16Z,19Z)); Water

References:
PMID 8944226, PMID 16305752, PMID 11860120, PMID 19393038, PMID 11827942, PMID 12077321

Pathway: De Novo Triacylglycerol Biosynthesis TG(20:2(11Z,14Z)/20:2(11Z,14Z)/22:5(7Z,10Z,13Z,16Z,19Z)) (SMP0076482, PW077498)